One subsystem of Thermotoga_maritima_MSB8_SEED_model (Waschina/gapseqEval), a genome-scale metabolic model of Thermotoga maritima MSB8: 13 reactions and 12 genes.
The model file names no subsystems; reactions are grouped by the subsystem or pathway that their identifiers have in BiGG, VMH, KEGG or MetaCyc, so a group may be only a fragment of its pathway.

reaction | equation | compartment | EC | gene rule | PMID
N-Acetyl-L-aspartate amidohydrolase | H2O + N-Acetyl-L-aspartate <-> Acetate + L-Aspartate | cytosol_0 | 3.5.1.15 | fig|243274.17.peg.473 | -
L-Aspartate:2-oxoglutarate aminotransferase | 2-Oxoglutarate + L-Aspartate <-> L-Glutamate + Oxaloacetate | cytosol_0 | 2.6.1.1 | fig|243274.17.peg.1258 | -
L glutamine D fructose 6 phosphate isomerase deaminating | L-Glutamine + D-fructose-6-phosphate <-> L-Glutamate + D-Glucosamine phosphate | cytosol_0 | 2.6.1.16 | fig|243274.17.peg.1706 | -
L-Glutamate:NAD+ oxidoreductase (deaminating) | H2O + NAD + L-Glutamate <-> NADH + NH3 + 2-Oxoglutarate + H+ | cytosol_0 | 1.4.1.2, 1.4.1.3, 1.4.1.4 | fig|243274.17.peg.1016 | -
L-Glutamate:NADP+ oxidoreductase (deaminating) | H2O + NADP + L-Glutamate <-> NADPH + NH3 + 2-Oxoglutarate + H+ | cytosol_0 | 1.4.1.3, 1.4.1.4 | fig|243274.17.peg.1016 | -
L-Glutamate:NADP+ oxidoreductase (transaminating) | NADP + 2 L-Glutamate <-> NADPH + 2-Oxoglutarate + L-Glutamine + H+ | cytosol_0 | 1.4.1.13 | unknown gene and (fig|243274.17.peg.395 or fig|243274.17.peg.1060) | -
L-Glutamine amidohydrolase | H2O + L-Glutamine -> NH3 + L-Glutamate | cytosol_0 | 3.5.1.2, 3.5.1.38, 6.3.5.4 | fig|243274.17.peg.1256 | -
L-Glutamate:ammonia ligase (ADP-forming) | ATP + NH3 + L-Glutamate -> ADP + Phosphate + L-Glutamine + H+ | cytosol_0 | 6.3.1.2 | fig|243274.17.peg.944 | -
L-aspartate:L-glutamine amido-ligase (AMP-forming) | H2O + L-Glutamine + ATP + L-Aspartate -> L-Glutamate + 2 H+ + AMP + L-Asparagine + PPi | cytosol_0 | 6.3.5.4 | unknown gene | -
L-Citrulline:L-aspartate ligase (AMP-forming) | ATP + L-Aspartate + Citrulline <-> PPi + AMP + 2 H+ + L-Argininosuccinate | cytosol_0 | 6.3.4.5 | fig|243274.17.peg.1789 | -
2 Nomega L argininosuccinate arginine lyase fumarate forming | L-Argininosuccinate <-> L-Arginine + Fumarate | cytosol_0 | 4.3.2.1 | fig|243274.17.peg.1790 | -
L-Aspartate ammonia-lyase | L-Aspartate <-> NH3 + Fumarate | cytosol_0 | 3.5.1.38, 4.3.1.1 | fig|243274.17.peg.442 | -
Carbon dioxide ammonia ligase ADP forming carbamate phosphorylating | H2O + 2 ATP + CO2 + NH3 <-> 2 ADP + Phosphate + 3 H+ + Carbamoylphosphate | cytosol_0 | 6.3.4.16, 6.3.4.16- | fig|243274.17.peg.804 | -

Genes: fig|243274.17.peg.1790, fig|243274.17.peg.473, fig|243274.17.peg.1706, fig|243274.17.peg.1016, fig|243274.17.peg.944, fig|243274.17.peg.804, fig|243274.17.peg.1256, fig|243274.17.peg.1258, fig|243274.17.peg.1789, fig|243274.17.peg.395, fig|243274.17.peg.1060, fig|243274.17.peg.442

Subsystem: Alanine, aspartate and glutamate metabolism